Lactobacillus parafarraginis F0439 (Tjmoutinho/Lactobacillus): Primary bile acid biosynthesis
Organism: Lentilactobacillus parafarraginis F0439
8 reactions and 4 genes.
The model file names no subsystems; reactions are grouped by the subsystem or pathway that their identifiers have in BiGG, VMH, KEGG or MetaCyc, so a group may be only a fragment of its pathway.

reaction | equation | compartment | EC | gene rule | PMID
chenodeoxycholoyltaurine amidohydrolase | H2O + Taurochenodeoxycholate <=> Taurine + Chenodiol | cytosol | 3.5.1.24, 3.5.1.74 | 797515_._3_._peg_._2448 | -
Taurocholate amidohydrolase | H2O + Taurocholate <=> Taurine + Cholate | cytosol | 3.5.1.24 | 797515_._3_._peg_._2448 | -
Glycocholate amidohydrolase | H2O + Glycocholate <=> Glycine + Cholate | cytosol | 3.5.1.24 | 797515_._3_._peg_._2448 | -
Glycochenodeoxycholate amidohydrolase | H2O + Glycochenodeoxycholate <=> Glycine + Chenodiol | cytosol | 3.5.1.24 | 797515_._3_._peg_._2448 | -
3alpha,7alpha,12alpha-trihydroxy-5beta-cholanoyl-CoA:propanoyl-CoA C-acyltransferase | Propionyl-CoA + Choloyl-CoA <=> CoA + 3alpha,7alpha,12alpha-Trihydroxy-5beta-24-oxocholestanoyl-CoA | cytosol | 2.3.1.176 | 797515_._3_._peg_._2916 or 797515_._3_._peg_._606 | -
3alpha,7alpha,12alpha,24-tetrahydroxy-5beta-cholestanoyl-CoA:NAD+ oxidoreductase | NAD + 3alpha,7alpha,12alpha,24-Tetrahydroxy-5beta-cholestanoyl-CoA <=> NADH + H+ + 3alpha,7alpha,12alpha-Trihydroxy-5beta-24-oxocholestanoyl-CoA | cytosol | 1.1.1.35 | 797515_._3_._peg_._1158 | -
3alpha,7alpha,24-trihydroxy-5beta-cholestanoyl-CoA:NAD+ oxidoreductase | NAD + 3alpha,7alpha,24-Trihydroxy-5beta-cholestanoyl-CoA <=> NADH + H+ + 3alpha,7alpha-Dihydroxy-5beta-24-oxocholestanoyl-CoA | cytosol | 1.1.1.35 | 797515_._3_._peg_._1158 | -
Propanoyl-CoA:acetyl-CoA C-acyltransferase | Propionyl-CoA + Chenodeoxycholoyl-CoA <=> CoA + 3alpha,7alpha-Dihydroxy-5beta-24-oxocholestanoyl-CoA | cytosol | 2.3.1.176 | 797515_._3_._peg_._2916 or 797515_._3_._peg_._606 | -